succinate to cytochrome c oxidase via plastocyanin in an organism or community that the file does not name
Subsystem of akk_GCF_018847135.1 (Zhangjyfree/fast-mic-manuscript), a genome-scale metabolic model of an organism or community that the file does not name. It holds 7 reactions and 1 gene.

1. fumarate reductase, EC 1.3.5.1
   Fumarate + Menaquinol 8 -> Succinate + Menaquinone 8  (cytosol)
   Genes: NZ_CP072025_1_1238

2. fumarate reductase complex (i.e. FRD, involved in anaerobic respiration, repressed in aerobic respiration), EC 1.3.5.1
   Succinate + Ubiquinone-8 -> Fumarate + Ubiquinol-8  (cytosol)
   Genes: NZ_CP072025_1_1238

3. fumarate reductase, EC 1.3.5.1
   Fumarate + 2-Demethylmenaquinol 8 -> Succinate + 2-Demethylmenaquinone 8  (cytosol)
   Genes: NZ_CP072025_1_1238

4. Succinic dehydrogenase, EC 1.3.5.1
   Succinate + Ubiquinone-6 -> Fumarate + Ubiquinol-6  (cytosol)
   Genes: NZ_CP072025_1_1238

5. fumarate reductase, EC 1.3.5.1
   Fumarate + Menaquinol6 -> Succinate + Menaquinone6  (cytosol)
   Genes: NZ_CP072025_1_1238

6. succinate dehydrogenase (menaquinol 7:0 proton), EC 1.3.5.1
   Fumarate [cytosol] + mql7 [extracellular space] <-> Succinate [cytosol] + Menaquinone 7 [extracellular space]
   Genes: NZ_CP072025_1_1238

7. succinate dehydrogenase (methylmenaquinol 7: 0proton), EC 1.3.5.1
   Fumarate [cytosol] + methymenaquinol 7 [extracellular space] -> Succinate [cytosol] + methylmenaquinone 7 [extracellular space]
   Genes: NZ_CP072025_1_1238